# Cardiolipin Biosynthesis CL(a-13:0/17:0/17:0/23:0) (SMP0302223)

Organism: Mus musculus
Category: Metabolite Pathway / Metabolic

## Summary
Cardiolipin (CL) is an important component of the inner mitochondrial membrane where it constitutes about 20% of the total lipid composition. It is essential for the optimal function of numerous enzymes that are involved in mitochondrial energy metabolism (Wikipedia). Cardiolipin biosynthesis occurs mainly in the mitochondria, but there also exists an alternative synthesis route for CDP-diacylglycerol that takes place in the endoplasmic reticulum. This second route may supplement this pathway. All membrane-localized enzymes are coloured dark green in the image. First, dihydroxyacetone phosphate (or glycerone phosphate) from glycolysis is used by the cytosolic enzyme glycerol-3-phosphate dehydrogenase [NAD(+)] to synthesize sn-glycerol 3-phosphate. Second, the mitochondrial outer membrane enzyme glycerol-3-phosphate acyltransferase esterifies an acyl-group to the sn-1 position of sn-glycerol 3-phosphate to form 1-acyl-sn-glycerol 3-phosphate (lysophosphatidic acid or LPA). Third, the enzyme 1-acyl-sn-glycerol-3-phosphate acyltransferase converts LPA into phosphatidic acid (PA or 1,2-diacyl-sn-glycerol 3-phosphate) by esterifying an acyl-group to the sn-2 position of the glycerol backbone. PA is then transferred to the inner mitochondrial membrane to continue cardiolipin synthesis. Fourth, magnesium-dependent phosphatidate cytidylyltransferase catalyzes the conversion of PA into CDP-diacylglycerol. Fifth, CDP-diacylglycerol--glycerol-3-phosphate 3-phosphatidyltransferase synthesizes phosphatidylglycerophosphate (PGP). Sixth, phosphatidylglycerophosphatase and protein-tyrosine phosphatase dephosphorylates PGP to form phosphatidylglycerol (PG). Last, cardiolipin synthase catalyzes the synthesis of cardiolipin by transferring a phosphatidyl group from a second CDP-diacylglycerol to PG. It requires a divalent metal cation cofactor.

## References
PMID 3027100, PMID 3755721, PMID 3015943, PMID 1721057, PMID 16682971, PMID 16141072